A KEGG organism pathway
Organism: Burkholderia pseudomallei MSHR346 (Prokaryotes > Bacteria > Betaproteobacteria > Burkholderia)
The steps and any description are KEGG's general ones. This genome's genes are matched to them by orthology.

[Reactions]
* L-Tyrosine <=> 3-(4-Hydroxyphenyl)pyruvate. L-Tyrosine + 2-Oxoglutarate <=> 3-(4-Hydroxyphenyl)pyruvate + L-Glutamate (R00734, EC 2.6.1.57, 2.6.1.9). Catalysed by histidinol-phosphate aminotransferase: hisC_1 (GBP346_A0493), GBP346_A2039, hisC_2 (GBP346_A3850), GBP346_B0303; aromatic-amino-acid transaminase: GBP346_B0437, GBP346_B2451, GBP346_B3179.

The pathway described above: Novobiocin biosynthesis - Burkholderia pseudomallei MSHR346
KEGG pathway bpr00401
Class: Metabolism > Biosynthesis of other secondary metabolites
